MetaCyc:glucose and glucose-1-phosphate degradation in an organism or community that the file does not name
Subsystem of Model Exported from COBRA Toolbox (emilpaulitz/PCM), a genome-scale metabolic model of an organism or community that the file does not name. It holds 5 reactions and 1 gene.

- H2O, water + D-Glucono-1,5-lactone + 0.448082 prot_standard -> D-Gluconic acid in the chloroplast. D-glucono-1,5-lactone lactonohydrolase (EC 3.1.1.17), no gene assigned. Rhea 10440, 10441; KEGG R01519; MetaNetX MNXR147357. Evidence and GPR from Uniprot or BRENDA
- beta-D-glucose 6-phosphate + 0.0396001 prot_G01414 -> Glucose 1-phosphate in the chloroplast. Phosphoglucomutase (EC 5.4.2.2), encoded by ATAre_2_5G50170. KEGG R08639; MetaNetX MNXR145962.
- Glucose 1-phosphate + 0.116747 prot_G01414 -> beta-D-glucose 6-phosphate in the chloroplast. Phosphoglucomutase (reversible) (EC 5.4.2.2), encoded by ATAre_2_5G50170. KEGG R08639; MetaNetX MNXR145962.
- 2 H+, proton + Glucose 1-phosphate + 0.116747 prot_G01414 -> D-Glucose 6-phosphate in the chloroplast. alpha-D-glucose 1,6-phosphomutase (EC 5.4.2.2), encoded by ATAre_2_5G50170. KEGG R08639; MetaNetX MNXR145962.
- D-Glucose 6-phosphate + 0.0396001 prot_G01414 -> 2 H+, proton + Glucose 1-phosphate in the chloroplast. alpha-D-glucose 1,6-phosphomutase (reversible) (EC 5.4.2.2), encoded by ATAre_2_5G50170. KEGG R08639; MetaNetX MNXR145962.